Eubacterium_SEED_model (itsamit/BovineGut): Benzoate degradation
Organism: an organism or community that the file does not name
5 reactions and 3 genes.
The model file names no subsystems; reactions are grouped by the subsystem or pathway that their identifiers have in BiGG, VMH, KEGG or MetaCyc, so a group may be only a fragment of its pathway.

reaction | equation | compartment | EC | gene rule | PMID
(S)-3-Hydroxybutanoyl-CoA:NADP+ oxidoreductase | NADP + (S)-3-Hydroxybutyryl-CoA ⇌ NADPH + H+ + Acetoacetyl-CoA | cytosol_0 | 1.1.1.157 | fig|6666666.1032887.peg.3544 or fig|6666666.1032887.peg.3544 | -
rxn11610 | H2O + 4-Carboxy-2-hydroxymuconate semialdehyde ⇌ Formate + H+ + 4-Methylene-2-oxoglutarate | cytosol_0 | 3.7.1.- | fig|6666666.1032887.peg.2174 | -
4-Carboxymuconolactone carboxy-lyase | H+ + 4-Carboxymuconolactone → CO2 + 3-oxoadipate-enol-lactone | cytosol_0 | 4.1.1.44 | fig|6666666.1032887.peg.126 | -
rxn03873 | 2 H2O + 6-Ketoxycyclohex-1-ene-1-carboxyl-CoA ⇌ H+ + 3-Hydroxypimelyl-CoA | cytosol_0 | 3.7.1.-, 3.7.1.21 | fig|6666666.1032887.peg.2174 | -
Glutaconyl-1-CoA carboxy-lyase | H+ + Glutaconyl-1-CoA → CO2 + Crotonyl-CoA | cytosol_0 | 4.1.1.70, 7.2.4.e | - | -

Genes: fig|6666666.1032887.peg.3544, fig|6666666.1032887.peg.2174, fig|6666666.1032887.peg.126